Pathway: C5-Branched dibasic acid metabolism - Cutibacterium acnes TypeIA2 P.acn17
KEGG pathway pav00660
Organism: Cutibacterium acnes TypeIA2 P.acn17 (Prokaryotes > Bacteria > Actinomycetota > Cutibacterium)
The steps and any description are KEGG's general ones. This genome's genes are matched to them by orthology.
Only part of this genome's gene assignments is listed here.
Class: Metabolism > Carbohydrate metabolism

Reactions:
(R)-2-Methylmalate <=> 2-Methylmaleate. (R)-2-Methylmalate <=> 2-Methylmaleate + H2O (R03896, EC 4.2.1.35). Catalysed by 3-isopropylmalate/(R)-2-methylmalate dehydratase small subunit: TIA2EST22_06795.
2-Methylmaleate <=> D-erythro-3-Methylmalate. 2-Methylmaleate + H2O <=> D-erythro-3-Methylmalate (R03898, EC 4.2.1.35). Catalysed by 3-isopropylmalate/(R)-2-methylmalate dehydratase small subunit: TIA2EST22_06795.
Pyruvate => (S)-2-Acetolactate. (S)-2-Acetolactate + CO2 <=> 2 Pyruvate (R00226, EC 2.2.1.6). Catalysed by acetolactate synthase I/III small subunit: TIA2EST22_06855.
Itaconate <=> Itaconyl-CoA. ATP + Itaconate + CoA <=> ADP + Orthophosphate + Itaconyl-CoA (R02404, EC 6.2.1.5). Catalysed by succinyl-CoA synthetase alpha subunit: TIA2EST22_08615; succinyl-CoA synthetase beta subunit: sucC (TIA2EST22_08620).
